One subsystem of 2751153.3 (emmamglass/ProbioticsAndWomensHealth), a genome-scale metabolic model of Coprobacter secundus subsp. similis: 6 reactions and 4 genes.
The model file names no subsystems; reactions are grouped by the subsystem or pathway that their identifiers have in BiGG, VMH, KEGG or MetaCyc, so a group may be only a fragment of its pathway.
Gene identifiers with a prefix, such as psin:CAK95_05785, appear to be sequence matches in KEGG and can belong to other species.

1. 4-Methylmuconolactone lyase (decyclizing), EC 5.5.1.1, 5.5.1.7
   4-Methylmuconolactone → H+ + 3-Methyl-cis,cis-muconate  (cytosol)
   Genes: psin:CAK95_05785

2. muconate cycloisomerase, EC 5.5.1.1
   3-Methyl-cis,cis-muconate + H+ ⇌ 3-Methylmuconolactone  (cytosol)
   Genes: psin:CAK95_05785

3. Dienelactone Hydrolase, EC 3.1.1.45
   2-Chloro-5-methyl-cis-dienelactone + H2O ⇌ 2-Chloro-5-methylmaleylacetate + H+  (cytosol)
   Genes: lgl:AO203_08880 or thc:TCCBUS3UF1_17280

4. Dienelactone Hydrolase, EC 3.1.1.45
   3-Chloro-2-methylmaleylacetate + H+ → 3-Chloro-2-methyldienelactone + H2O  (cytosol)
   Genes: lgl:AO203_08880 or thc:TCCBUS3UF1_17280

5. Toluene,NADPH:oxogen oxidoreductase (2-hydroxylating), EC 1.14.13.7
   Toluol + NADPH + O2 + H+ → o-Cresol + H2O + NADP  (cytosol)
   Genes: achi:CDG60_14320

6. o-Cresol,NADPH:oxogen oxidoreductase (2-hydroxylating), EC 1.14.13.7
   NADPH + O2 + H+ + o-Cresol → 3-Methylcatechol + H2O + NADP  (cytosol)
   Genes: achi:CDG60_14320

Genes: psin:CAK95_05785, lgl:AO203_08880, thc:TCCBUS3UF1_17280, achi:CDG60_14320

Subsystem: Toluene degradation